Reactions with no subsystem in Escherichia coli str. K-12 substr. MG1655 (part 10 of 15)
Subsystem of eciML1515 (ecModels, model), a genome-scale metabolic model of Escherichia coli str. K-12 substr. MG1655. It holds 3793 reactions and 1259 genes.

1874. Fatty-acyl-ACP hydrolase (No1)
   H2O + Decanoyl-ACP (n-C10:0ACP) + 0.0013228 prot_P21515 -> Decanoate (n-C10:0) + H+ + Acyl carrier protein  (cytosol)
   Genes: acpH

1875. Enoyl-[acyl-carrier-protein] reductase (NADH) (n-C10:0) (No1)
   H+ + Trans-Dec-2-enoyl-[acyl-carrier protein] + NADH + 2.3343e-05 prot_P0AEK4 -> NAD+ + Decanoyl-ACP (n-C10:0ACP)  (cytosol)
   Genes: fabI

1876. 3-hydroxyacyl-[acyl-carrier-protein] dehydratase (n-C10:0) (No2)
   1.4378e-07 prot_P0A6Q6 + pmet_3HAD100 -> Trans-Dec-2-enoyl-[acyl-carrier protein] + H2O  (cytosol)
   Genes: fabZ

1877. 3-oxoacyl-[acyl-carrier-protein] reductase (n-C10:0) (reversible) (No1)
   NADP + (R)-3-Hydroxydecanoyl-[acyl-carrier protein] + 0.00047081 prot_P0AEK2 -> H+ + 3-Oxodecanoyl-[acyl-carrier protein] + NADPH  (cytosol)
   Genes: fabG

1878. 3-oxoacyl-[acyl-carrier-protein] synthase (n-C10:0) (No2)
   0.0059102 prot_P0AAI5 + pmet_3OAS100 -> 3-Oxodecanoyl-[acyl-carrier protein] + CO2 + Acyl carrier protein  (cytosol)
   Genes: fabF

1879. Enoyl-[acyl-carrier-protein] reductase (NADH) (n-C12:0) (No1)
   H+ + Trans-Dodec-2-enoyl-[acyl-carrier protein] + NADH + 2.3343e-05 prot_P0AEK4 -> NAD+ + Dodecanoyl-ACP (n-C12:0ACP)  (cytosol)
   Genes: fabI

1880. 3-hydroxyacyl-[acyl-carrier-protein] dehydratase (n-C12:0) (No2)
   1.4378e-07 prot_P0A6Q3 + pmet_3HAD120 -> H2O + Trans-Dodec-2-enoyl-[acyl-carrier protein]  (cytosol)
   Genes: fabA

1881. 3-oxoacyl-[acyl-carrier-protein] reductase (n-C12:0) (reversible) (No1)
   NADP + (R)-3-Hydroxydodecanoyl-[acyl-carrier protein] + 0.00047081 prot_P0AEK2 -> H+ + NADPH + 3-Oxododecanoyl-[acyl-carrier protein]  (cytosol)
   Genes: fabG

1882. 3-oxoacyl-[acyl-carrier-protein] synthase (n-C12:0) (No2)
   0.0034722 prot_P0A953 + pmet_3OAS120 -> 3-Oxododecanoyl-[acyl-carrier protein] + CO2 + Acyl carrier protein  (cytosol)
   Genes: fabB

1883. Acylphosphatase (C18:1) (No1)
   H2O + Octadecanoyl-phosphate (n-C18:1) + 179.212 prot_P0AB65 -> 2 H+ + Octadecenoate (n-C18:1) + Phosphate  (cytosol)
   Genes: yccX

1884. Enoyl-[acyl-carrier-protein] reductase (NADPH) (n-C18:1) (No1)
   H+ + Trans-3-cis-11-vacceoyl-[acyl-carrier protein] + NADPH + 2.3343e-05 prot_P0AEK4 -> NADP + Cis-octadec-11-enoyl-[acyl-carrier protein] (n-C18:1)  (cytosol)
   Genes: fabI

1885. 3-hydroxyacyl-[acyl-carrier-protein] dehydratase (n-C18:1) (No2)
   1.4378e-07 prot_P0A6Q6 + pmet_3HAD181 -> Trans-3-cis-11-vacceoyl-[acyl-carrier protein] + H2O  (cytosol)
   Genes: fabZ

1886. Fatty-acyl-ACP hydrolase (No1)
   Cis-hexadec-9-enoyl-[acyl-carrier protein] (n-C16:1) + H2O + 0.0013228 prot_P21515 -> H+ + Hexadecenoate (n-C16:1) + Acyl carrier protein  (cytosol)
   Genes: acpH

1887. Acyl-(acyl carrier protein):phosphate acyltransferase (C16:1) (No1)
   H+ + Cis-hexadec-9-enoyl-[acyl-carrier protein] (n-C16:1) + Phosphate + 1.8519e-07 prot_P0A6A8 + 1.8519e-07 prot_P27247 -> Hexadecanoyl-phosphate (n-C16:1) + Acyl carrier protein  (cytosol)
   Genes: acpP and plsX

1888. Acylphosphatase (C16:1) (No1)
   Hexadecanoyl-phosphate (n-C16:1) + H2O + 179.212 prot_P0AB65 -> 2 H+ + Hexadecenoate (n-C16:1) + Phosphate  (cytosol)
   Genes: yccX

1889. Enoyl-[acyl-carrier-protein] reductase (NADPH) (n-C16:1) (No1)
   H+ + Trans-3-cis-9-palmitoleoyl-[acyl-carrier protein] + NADPH + 2.3343e-05 prot_P0AEK4 -> Cis-hexadec-9-enoyl-[acyl-carrier protein] (n-C16:1) + NADP  (cytosol)
   Genes: fabI

1890. 3-hydroxyacyl-[acyl-carrier-protein] dehydratase (n-C16:1) (No2)
   1.4378e-07 prot_P0A6Q6 + pmet_3HAD161 -> Trans-3-cis-9-palmitoleoyl-[acyl-carrier protein] + H2O  (cytosol)
   Genes: fabZ

1891. Beta-ketoacyl-ACP synthase (No2)
   pmet_KAS14 + 0.0059102 prot_P0AAI5 -> Acetoacetyl-ACP + CO2 + Acyl carrier protein  (cytosol)
   Genes: fabF

1892. Malonyl-ACP decarboxylase (No1)
   H+ + Malonyl-[acyl-carrier protein] + 0.0034722 prot_P0A953 -> Acetyl-ACP + CO2  (cytosol)
   Genes: fabB

1893. Malonyl-CoA-ACP transacylase (reversible) (No1)
   Malonyl-[acyl-carrier protein] + CoA + 1.7581e-07 prot_P0A6A8 + 1.7581e-07 prot_P0AAI9 -> Malonyl CoA + Acyl carrier protein  (cytosol)
   Genes: acpP and fabD

1894. Phosphotransacetylase (reversible) (No2)
   6.6934e-07 prot_P77218 + pmet_PTAr_REV -> Acetyl-CoA + Phosphate  (cytosol)
   Genes: eutD

1895. Phosphotransacetylase (No2)
   pmet_PTAr + 2.3148e-06 prot_P77218 -> Acetyl phosphate + CoA  (cytosol)
   Genes: eutD

1896. Pyruvate synthase (No2)
   pmet_POR5 + 2.9551e-06 prot_P52647 + 2.9551e-06 prot_P0ABY4 -> 2 Flavodoxin reduced + H+ + Acetyl-CoA + CO2  (cytosol)
   Genes: ydbK and fldB

1897. 1-hydroxy-2-methyl-2-(E)-butenyl 4-diphosphate reductase (dmpp) (No1)
   H+ + 1-hydroxy-2-methyl-2-(E)-butenyl 4-diphosphate + NADH + 0.00033069 prot_P62623 -> NAD+ + H2O + Dimethylallyl diphosphate  (cytosol)
   Genes: ispH

1898. Dimethylallyltranstransferase (No1)
   Isopentenyl diphosphate + Dimethylallyl diphosphate + 0.00056689 prot_P22939 -> Geranyl diphosphate + Diphosphate  (cytosol)
   Genes: ispA

1899. Geranyltranstransferase (No1)
   Geranyl diphosphate + Isopentenyl diphosphate + 0.00056689 prot_P22939 -> Diphosphate + Farnesyl diphosphate  (cytosol)
   Genes: ispA

1900. Undecaprenyl diphosphate synthase (No1)
   Farnesyl diphosphate + 8 Isopentenyl diphosphate + 0.00011111 prot_P60472 -> 8 Diphosphate + Undecaprenyl diphosphate  (cytosol)
   Genes: ispU

1901. Undecaprenyl-diphosphatase (arm)
   Undecaprenyl diphosphate + H2O -> pmet_UDCPDP  (cytosol)
   Genes: ybjG or pgpB or bacA

1902. Undecaprenyl-diphosphatase (No1)
   pmet_UDCPDP + 3.0864e-05 prot_P75806 -> H+ + Phosphate + Undecaprenyl phosphate  (cytosol)
   Genes: ybjG

1903. Undecaprenyl-diphosphatase (No2)
   pmet_UDCPDP + 3.0864e-05 prot_P0A924 -> H+ + Phosphate + Undecaprenyl phosphate  (cytosol)
   Genes: pgpB

1904. Undecaprenyl-diphosphatase (No3)
   pmet_UDCPDP + 3.0864e-05 prot_P60932 -> H+ + Phosphate + Undecaprenyl phosphate  (cytosol)
   Genes: bacA

1905. Octaprenyl pyrophosphate synthase (No1)
   Farnesyl diphosphate + 5 Isopentenyl diphosphate + 0.00013889 prot_P0AD57 -> All-trans-Octaprenyl diphosphate + 5 Diphosphate  (cytosol)
   Genes: ispB

1906. Hydroxybenzoate octaprenyltransferase (No1)
   4-Hydroxybenzoate + All-trans-Octaprenyl diphosphate + 0.13889 prot_P0AGK1 -> Diphosphate + 3-Octaprenyl-4-hydroxybenzoate  (cytosol)
   Genes: ubiA

1907. Octaprenyl-hydroxybenzoate decarboxylase (No1)
   H+ + 3-Octaprenyl-4-hydroxybenzoate + 5.144e-07 prot_P0AAB4 -> 2-Octaprenylphenol + CO2  (cytosol)
   Genes: ubiD

1908. 2-Octaprenylphenol hydroxylase (NADPH) (No1)
   H+ + O2 + 2-Octaprenylphenol + NADPH + 4.4092e-06 prot_P25535 -> NADP + H2O + 2-Octaprenyl-6-hydroxyphenol  (cytosol)
   Genes: ubiI

1909. Isopentenyl-diphosphate D-isomerase (reversible) (No1)
   Dimethylallyl diphosphate + 1.5518e-05 prot_Q46822 -> Isopentenyl diphosphate  (cytosol)
   Genes: idi

1910. Isopentenyl-diphosphate D-isomerase (No1)
   Isopentenyl diphosphate + 1.5518e-05 prot_Q46822 -> Dimethylallyl diphosphate  (cytosol)
   Genes: idi

1911. 1-hydroxy-2-methyl-2-(E)-butenyl 4-diphosphate reductase (ipdp) (No1)
   H+ + 1-hydroxy-2-methyl-2-(E)-butenyl 4-diphosphate + NADH + 0.00033069 prot_P62623 -> NAD+ + H2O + Isopentenyl diphosphate  (cytosol)
   Genes: ispH

1912. 2C-methyl-D-erythritol 2,4 cyclodiphosphate dehydratase (No2)
   0.0020042 prot_P61949 + pmet_MECDPDH5 + 0.0020042 prot_P62620 -> H2O + 2 Flavodoxin semi oxidized + 1-hydroxy-2-methyl-2-(E)-butenyl 4-diphosphate  (cytosol)
   Genes: ispG and fldA

1913. Chorismate mutase (arm)
   Chorismate -> pmet_CHORM  (cytosol)
   Genes: pheA or tyrA

1914. Chorismate mutase (No1)
   pmet_CHORM + 7.5896e-10 prot_P0A9J8 -> Prephenate  (cytosol)
   Genes: pheA

1915. Prephenate dehydratase (No1)
   H+ + Prephenate + 2.9507e-09 prot_P0A9J8 -> Phenylpyruvate + H2O + CO2  (cytosol)
   Genes: pheA

1916. Prephenate dehydrogenase (No1)
   NAD+ + Prephenate + 2.9507e-09 prot_P07023 -> 3-(4-Hydroxyphenyl)pyruvate + NADH + CO2  (cytosol)
   Genes: tyrA

1917. Chorismate mutase (No2)
   pmet_CHORM + 7.5896e-10 prot_P07023 -> Prephenate  (cytosol)
   Genes: tyrA

1918. Isochorismate synthase (No1)
   Chorismate + 9.4805e-05 prot_P38051 -> Isochorismate  (cytosol)
   Genes: menF

1919. Isochorismatase (No1)
   Isochorismate + H2O + 2.7778e-05 prot_P0ADI4 -> Pyruvate + 2,3-Dihydro-2,3-dihydroxybenzoate  (cytosol)
   Genes: entB

1920. 2,3-dihydro-2,3-dihydroxybenzoate dehydrogenase (No1)
   NAD+ + 2,3-Dihydro-2,3-dihydroxybenzoate + 3.003e-06 prot_P15047 -> H+ + 2,3-Dihydroxybenzoate + NADH  (cytosol)
   Genes: entA

1921. 2,3-dihydroxybenzoate adenylate synthase (No1)
   H+ + 2,3-Dihydroxybenzoate + ATP + 4.7646e-05 prot_P10378 -> (2,3-Dihydroxybenzoyl)adenylate + Diphosphate  (cytosol)
   Genes: entE

1922. 2,3-dihydro-2,3-dihydroxybenzoate dehydrogenase (reversible) (No1)
   H+ + 2,3-Dihydroxybenzoate + NADH + 3.003e-06 prot_P15047 -> NAD+ + 2,3-Dihydro-2,3-dihydroxybenzoate  (cytosol)
   Genes: entA

1923. Isochorismate synthase (reversible) (No1)
   Isochorismate + 0.00015432 prot_P38051 -> Chorismate  (cytosol)
   Genes: menF

1924. Isochorismate synthase (No1)
   Chorismate + 9.4805e-05 prot_P0AEJ2 -> Isochorismate  (cytosol)
   Genes: entC

1925. Chorismate pyruvate lyase (arm)
   Chorismate -> pmet_CHRPL  (cytosol)
   Genes: ubiC or pabC

1926. Chorismate pyruvate lyase (No1)
   0.0001634 prot_P26602 + pmet_CHRPL -> 4-Hydroxybenzoate + Pyruvate  (cytosol)
   Genes: ubiC

1927. Chorismate pyruvate lyase (No2)
   0.0001634 prot_P28305 + pmet_CHRPL -> 4-Hydroxybenzoate + Pyruvate  (cytosol)
   Genes: pabC

1928. 3-phosphoshikimate 1-carboxyvinyltransferase (reversible) (No1)
   Phosphate + 5-O-(1-Carboxyvinyl)-3-phosphoshikimate + 5.144e-05 prot_P0A6D3 -> Phosphoenolpyruvate + Shikimate 5-phosphate  (cytosol)
   Genes: aroA

1929. Shikimate kinase (No2)
   pmet_SHKK + 7.9365e-06 prot_P0A6E1 -> H+ + ADP + Shikimate 5-phosphate  (cytosol)
   Genes: aroL

1930. Shikimate dehydrogenase (reversible) (No1)
   Shikimate + NADP + 1.1721e-06 prot_P15770 -> H+ + 3-Dehydroshikimate + NADPH  (cytosol)
   Genes: aroE

1931. 3-deoxy-D-arabino-heptulosonate 7-phosphate synthetase (No2)
   pmet_DDPA + 2.2769e-06 prot_P0AB91 -> Phosphate + 2-Dehydro-3-deoxy-D-arabino-heptonate 7-phosphate  (cytosol)
   Genes: aroG

1932. 3-deoxy-D-arabino-heptulosonate 7-phosphate synthetase (No3)
   pmet_DDPA + 2.2769e-06 prot_P00887 -> Phosphate + 2-Dehydro-3-deoxy-D-arabino-heptonate 7-phosphate  (cytosol)
   Genes: aroH

1933. Transaldolase (No2)
   pmet_TALA + 2.1368e-05 prot_P0A867 -> D-Erythrose 4-phosphate + D-Fructose 6-phosphate  (cytosol)
   Genes: talA

1934. Transketolase (No2)
   pmet_TKT1 + 2.2806e-06 prot_P33570 -> Glyceraldehyde 3-phosphate + Sedoheptulose 7-phosphate  (cytosol)
   Genes: tktB

1935. Purine-nucleoside phosphorylase (Guanosine) (No2)
   2.648e-06 prot_P0ABP8 + pmet_PUNP3 -> Alpha-D-Ribose 1-phosphate + Guanine  (cytosol)
   Genes: deoD

1936. 5'-nucleotidase (GMP) (No2)
   pmet_NTD9 + 3.6695e-07 prot_P64636 -> Phosphate + Guanosine  (cytosol)
   Genes: yrfG

1937. 5'-nucleotidase (GMP) (No3)
   3.6695e-07 prot_P76514 + pmet_NTD9 -> Phosphate + Guanosine  (cytosol)
   Genes: yfdR

1938. 5'-nucleotidase (GMP) (No4)
   3.6695e-07 prot_P0AF24 + pmet_NTD9 -> Phosphate + Guanosine  (cytosol)
   Genes: umpH

1939. Nucleoside diphosphatase  GDP  (No2)
   pmet_NDP3 + 1.8618e-07 prot_P37691 -> H+ + Phosphate + GMP  (cytosol)
   Genes: yibQ

1940. HCO3 equilibration reaction (arm)
   H2O + CO2 -> pmet_HCO3E  (cytosol)
   Genes: can or cynT

1941. HCO3 equilibration reaction (No1)
   pmet_HCO3E + 6.3131e-11 prot_P61517 -> H+ + Bicarbonate  (cytosol)
   Genes: can

1942. Cyanate aminohydrolase (No1)
   3 H+ + Cyanate + Bicarbonate + 1.4378e-07 prot_P00816 -> Ammonium + 2 CO2  (cytosol)
   Genes: cynS

1943. HCO3 equilibration reaction (reversible) (arm)
   H+ + Bicarbonate -> pmet_HCO3E_REV  (cytosol)
   Genes: can or cynT

1944. HCO3 equilibration reaction (reversible) (No1)
   6.3131e-11 prot_P61517 + pmet_HCO3E_REV -> H2O + CO2  (cytosol)
   Genes: can

1945. HCO3 equilibration reaction (reversible) (No2)
   6.3131e-11 prot_P0ABE9 + pmet_HCO3E_REV -> H2O + CO2  (cytosol)
   Genes: cynT

1946. HCO3 equilibration reaction (No2)
   pmet_HCO3E + 6.3131e-11 prot_P0ABE9 -> H+ + Bicarbonate  (cytosol)
   Genes: cynT

1947. Nucleoside triphosphate pyrophosphorylase (gtp) (arm)
   H2O + GTP -> pmet_NTPP2  (cytosol)
   Genes: mutT or mazG

1948. Nucleoside triphosphate pyrophosphorylase (gtp) (No1)
   0.00010893 prot_P08337 + pmet_NTPP2 -> H+ + Diphosphate + GMP  (cytosol)
   Genes: mutT

1949. Nucleoside triphosphate pyrophosphorylase (gtp) (No2)
   0.0046296 prot_P0AEY3 + pmet_NTPP2 -> H+ + Diphosphate + GMP  (cytosol)
   Genes: mazG

1950. NAD diphosphatase (arm)
   NAD+ + H2O -> pmet_NADDP  (cytosol)
   Genes: nudC or ligA

1951. NAD diphosphatase (No1)
   pmet_NADDP + 1.4393e-05 prot_P32664 -> 2 H+ + NMN + AMP  (cytosol)
   Genes: nudC

1952. Nicotinamide-nucleotide adenylyltransferase (arm)
   H+ + ATP + NMN -> pmet_NMNAT  (cytosol)
   Genes: nadR or nadD

1953. Nicotinamide-nucleotide adenylyltransferase (No1)
   pmet_NMNAT + 0.09992 prot_P27278 -> NAD+ + Diphosphate  (cytosol)
   Genes: nadR

1954. Nicotinamide-nucleotide adenylyltransferase (No2)
   pmet_NMNAT + 5.0505e-05 prot_P0A752 -> NAD+ + Diphosphate  (cytosol)
   Genes: nadD

1955. Nicotinamide-nucleotide amidase (No1)
   H2O + NMN + 6.7751e-05 prot_P0A6G3 -> Ammonium + Nicotinate D-ribonucleotide  (cytosol)
   Genes: pncC

1956. NAD diphosphatase (No2)
   pmet_NADDP + 0.0027778 prot_P15042 -> 2 H+ + NMN + AMP  (cytosol)
   Genes: ligA

1957. Hydroxymethylpyrimidine kinase (ATP) (arm)
   ATP + 4-Amino-5-hydroxymethyl-2-methylpyrimidine -> pmet_HMPK1  (cytosol)
   Genes: thiD or pdxK

1958. Hydroxymethylpyrimidine kinase (ATP) (No1)
   pmet_HMPK1 + 0.00064599 prot_P76422 -> H+ + 4-Amino-2-methyl-5-phosphomethylpyrimidine + ADP  (cytosol)
   Genes: thiD

1959. Hydroxymethylpyrimidine kinase (ATP) (No2)
   8.4175e-05 prot_P40191 + pmet_HMPK1 -> H+ + 4-Amino-2-methyl-5-phosphomethylpyrimidine + ADP  (cytosol)
   Genes: pdxK

1960. 5'-nucleotidase (CMP) (arm)
   H2O + CMP -> pmet_NTD4  (cytosol)
   Genes: umpG or umpH

1961. 5'-nucleotidase (CMP) (No1)
   3.6695e-07 prot_P0A840 + pmet_NTD4 -> Cytidine + Phosphate  (cytosol)
   Genes: umpG

1962. Cytidine kinase (GTP) (No1)
   Cytidine + GTP + 0.067751 prot_P0A8F4 -> H+ + GDP + CMP  (cytosol)
   Genes: udk

1963. ATP:cytidine 5'-phosphotransferase (No1)
   Cytidine + ATP + 0.067751 prot_P0A8F4 -> H+ + ADP + CMP  (cytosol)
   Genes: udk

1964. Cytidine deaminase (No1)
   H+ + Cytidine + H2O + 5.787e-05 prot_P0ABF6 -> Ammonium + Uridine  (cytosol)
   Genes: cdd

1965. Cytidine hydrolase (arm)
   Cytidine + H2O -> pmet_CYTDH  (cytosol)
   Genes: rihB or rihA or rihC

1966. Cytidine hydrolase (No1)
   pmet_CYTDH + 2.3946e-05 prot_P33022 -> D-Ribose + Cytosine  (cytosol)
   Genes: rihB

1967. Cytosine deaminase (No1)
   H+ + H2O + Cytosine + 1.5015e-06 prot_P25524 -> Ammonium + Uracil  (cytosol)
   Genes: codA

1968. Cytidine hydrolase (No2)
   pmet_CYTDH + 2.3946e-05 prot_P41409 -> D-Ribose + Cytosine  (cytosol)
   Genes: rihA

1969. Cytidine hydrolase (No3)
   2.3946e-05 prot_P22564 + pmet_CYTDH -> D-Ribose + Cytosine  (cytosol)
   Genes: rihC

1970. 5'-nucleotidase (CMP) (No2)
   3.6695e-07 prot_P0AF24 + pmet_NTD4 -> Cytidine + Phosphate  (cytosol)
   Genes: umpH

1971. 5'-nucleotidase (AMP) (arm)
   H2O + AMP -> pmet_NTD7  (cytosol)
   Genes: umpG or yfdR or yrfG or umpH

1972. 5'-nucleotidase (AMP) (No1)
   3.6695e-07 prot_P0A840 + pmet_NTD7 -> Phosphate + Adenosine  (cytosol)
   Genes: umpG

1973. 5'-nucleotidase (AMP) (No2)
   3.6695e-07 prot_P76514 + pmet_NTD7 -> Phosphate + Adenosine  (cytosol)
   Genes: yfdR

1974. 5'-nucleotidase (AMP) (No3)
   3.6695e-07 prot_P64636 + pmet_NTD7 -> Phosphate + Adenosine  (cytosol)
   Genes: yrfG

1975. 5'-nucleotidase (AMP) (No4)
   3.6695e-07 prot_P0AF24 + pmet_NTD7 -> Phosphate + Adenosine  (cytosol)
   Genes: umpH

1976. Nucleoside-diphosphate kinase (ATP:UDP) (arm)
   ATP + UDP -> pmet_NDPK2  (cytosol)
   Genes: adk or ndk

1977. Nucleoside-diphosphate kinase (ATP:UDP) (No1)
   8.547e-07 prot_P69441 + pmet_NDPK2 -> ADP + UTP  (cytosol)
   Genes: adk

1978. Nucleoside-diphosphate kinase (ATP:UDP) (No2)
   1.0522e-06 prot_P0A763 + pmet_NDPK2 -> ADP + UTP  (cytosol)
   Genes: ndk

1979. Nucleoside-diphosphate kinase (ATP:GDP) (arm)
   ATP + GDP -> pmet_NDPK1  (cytosol)
   Genes: adk or ndk

1980. Nucleoside-diphosphate kinase (ATP:GDP) (No1)
   8.547e-07 prot_P69441 + pmet_NDPK1 -> ADP + GTP  (cytosol)
   Genes: adk

1981. Nucleoside-diphosphate kinase (ATP:GDP) (No2)
   1.0522e-06 prot_P0A763 + pmet_NDPK1 -> ADP + GTP  (cytosol)
   Genes: ndk

1982. ADPribose diphosphatase (arm)
   ADPribose + H2O -> pmet_ADPRDP  (cytosol)
   Genes: nudE or nudF

1983. ADPribose diphosphatase (No1)
   pmet_ADPRDP + 1.8618e-07 prot_P45799 -> Alpha-D-Ribose 5-phosphate + 2 H+ + AMP  (cytosol)
   Genes: nudE

1984. ADPribose diphosphatase (No2)
   pmet_ADPRDP + 2.3742e-06 prot_Q93K97 -> Alpha-D-Ribose 5-phosphate + 2 H+ + AMP  (cytosol)
   Genes: nudF

1985. 2,5-diketo-D-gluconate reductase (arm)
   H+ + 2,5-diketo-D-gluconate + NADPH -> pmet_DKGLCNR1  (cytosol)
   Genes: dkgA or dkgB

1986. 2,5-diketo-D-gluconate reductase (No1)
   pmet_DKGLCNR1 + 3.4294e-06 prot_Q46857 -> 2-Dehydro-L-gulonate + NADP  (cytosol)
   Genes: dkgA

1987. 2-dehydro-L-gulonate reductase (NADH) (No1)
   H+ + 2-Dehydro-L-gulonate + NADH + 1.2626e-09 prot_P37666 -> L-Idonate + NAD+  (cytosol)
   Genes: ghrB

1988. 2-dehydro-L-gulonate reductase (NADPH) (No1)
   H+ + 2-Dehydro-L-gulonate + NADPH + 9.2593e-10 prot_P37666 -> L-Idonate + NADP  (cytosol)
   Genes: ghrB

1989. 2-Dehydro-L-gulonate reductase to gluconate (NADH) (No1)
   H+ + 2-Dehydro-L-gulonate + NADH + 1.2626e-09 prot_P37666 -> NAD+ + D-Gluconate  (cytosol)
   Genes: ghrB

1990. 2-Dehydro-L-gulonate reductase to gluconate (NADPH) (No1)
   H+ + 2-Dehydro-L-gulonate + NADPH + 9.2593e-10 prot_P37666 -> D-Gluconate + NADP  (cytosol)
   Genes: ghrB

1991. 2,5-diketo-D-gluconate reductase (No2)
   pmet_DKGLCNR1 + 0.00010684 prot_P30863 -> 2-Dehydro-L-gulonate + NADP  (cytosol)
   Genes: dkgB

1992. Acyl-carrier protein synthase (arm)
   Apoprotein + CoA -> pmet_ACPS1  (cytosol)
   Genes: acpS or acpT

1993. Acyl-carrier protein synthase (No1)
   pmet_ACPS1 + 0.00020886 prot_P24224 -> H+ + Adenosine 3',5'-bisphosphate + Acyl carrier protein  (cytosol)
   Genes: acpS

1994. Acyl-carrier protein synthase (No2)
   pmet_ACPS1 + 0.00020886 prot_P37623 -> H+ + Adenosine 3',5'-bisphosphate + Acyl carrier protein  (cytosol)
   Genes: acpT

1995. Nucleoside triphosphate pyrophosphorylase (atp) (arm)
   ATP + H2O -> pmet_NTPP6  (cytosol)
   Genes: mazG or ycaO

1996. Nucleoside triphosphate pyrophosphorylase (atp) (No1)
   0.0046296 prot_P0AEY3 + pmet_NTPP6 -> H+ + Diphosphate + AMP  (cytosol)
   Genes: mazG

1997. Nucleoside triphosphate pyrophosphorylase (atp) (No2)
   pmet_NTPP6 + 0.0046296 prot_P75838 -> H+ + Diphosphate + AMP  (cytosol)
   Genes: ycaO

1998. Nucleoside-triphosphatase (GTP) (arm)
   H2O + GTP -> pmet_NTP3  (cytosol)
   Genes: rsgA or yjiA or hypB or argK or yeiR or selB or hflX

1999. Nucleoside-triphosphatase (GTP) (No1)
   pmet_NTP3 + 0.00086806 prot_P39286 -> H+ + Phosphate + GDP  (cytosol)
   Genes: rsgA

2000. Nucleoside-triphosphatase (GTP) (No2)
   pmet_NTP3 + 0.00012077 prot_P24203 -> H+ + Phosphate + GDP  (cytosol)
   Genes: yjiA

2001. Nucleoside-triphosphatase (GTP) (No3)
   pmet_NTP3 + 0.00012077 prot_P0AAN3 -> H+ + Phosphate + GDP  (cytosol)
   Genes: hypB

2002. Nucleoside-triphosphatase (GTP) (No4)
   pmet_NTP3 + 0.00012077 prot_P27254 -> H+ + Phosphate + GDP  (cytosol)
   Genes: argK

2003. Nucleoside-triphosphatase (GTP) (No5)
   pmet_NTP3 + 0.00012077 prot_P33030 -> H+ + Phosphate + GDP  (cytosol)
   Genes: yeiR

2004. Nucleoside-triphosphatase (GTP) (No6)
   pmet_NTP3 + 0.00012077 prot_P14081 -> H+ + Phosphate + GDP  (cytosol)
   Genes: selB

2005. Nucleoside-triphosphatase (GTP) (No7)
   pmet_NTP3 + 0.00012077 prot_P25519 -> H+ + Phosphate + GDP  (cytosol)
   Genes: hflX

2006. NADH dehydrogenase (ubiquinone-8 ) (arm)
   H+ + Ubiquinone-8 + NADH -> pmet_NADH5  (cytosol)
   Genes: ndh or kefF or yieF or wrbA

2007. NADH dehydrogenase (ubiquinone-8 ) (No1)
   2.3742e-07 prot_P00393 + pmet_NADH5 -> NAD+ + Ubiquinol-8  (cytosol)
   Genes: ndh

2008. NADH dehydrogenase (ubiquinone-8 ) (No2)
   3.1211e-05 prot_P0A754 + pmet_NADH5 -> NAD+ + Ubiquinol-8  (cytosol)
   Genes: kefF

2009. NADH dehydrogenase (ubiquinone-8 ) (No3)
   1.0684e-05 prot_P0AGE6 + pmet_NADH5 -> NAD+ + Ubiquinol-8  (cytosol)
   Genes: yieF

2010. NADH dehydrogenase (ubiquinone-8 ) (No4)
   3.1211e-05 prot_P0A8G6 + pmet_NADH5 -> NAD+ + Ubiquinol-8  (cytosol)
   Genes: wrbA

2011. Catalase (arm)
   2 Hydrogen peroxide -> pmet_CAT  (cytosol)
   Genes: katE or katG

2012. Catalase (No1)
   pmet_CAT + 1.0684e-08 prot_P21179 -> O2 + 2 H2O  (cytosol)
   Genes: katE

2013. Catalase (No2)
   pmet_CAT + 1.5432e-08 prot_P13029 -> O2 + 2 H2O  (cytosol)
   Genes: katG

2014. Glucarate dehydratase (arm)
   D-Glucarate -> pmet_GLCRD  (cytosol)
   Genes: gudX or gudD

2015. Glucarate dehydratase (No1)
   pmet_GLCRD + 7.9365e-06 prot_Q46915 -> 5-Dehydro-4-deoxy-D-glucarate + H2O  (cytosol)
   Genes: gudX

2016. 5-dehydro-4-deoxyglucarate aldolase (No1)
   5-Dehydro-4-deoxy-D-glucarate + 1.0175e-05 prot_P23522 -> 2-Hydroxy-3-oxopropanoate + Pyruvate  (cytosol)
   Genes: garL

2017. Glucarate dehydratase (No2)
   pmet_GLCRD + 7.9365e-06 prot_P0AES2 -> 5-Dehydro-4-deoxy-D-glucarate + H2O  (cytosol)
   Genes: gudD

2018. 5'-nucleotidase (dGMP) (arm)
   H2O + DGMP -> pmet_NTD8pp  (periplasm)
   Genes: aphA or ushA

2019. Cytochrome oxidase bd (ubiquinol-8: 2 protons) (periplasm) (arm)
   2 H+ + 0.5 O2 + Ubiquinol-8 -> pmet_CYTBDpp  (cytosol)
   Genes: (appC and appB) or (cydB and cydA and cydX)

2020. Undecaprenyl-diphosphatase (periplasm) (arm)
   Undecaprenyl diphosphate + H2O -> pmet_UDCPDPpp  (periplasm)
   Genes: pgpB or bacA or ybjG

2021. Ferroxidase (arm)
   4 Fe2+ + 4 H+ + O2 -> pmet_FEROpp  (periplasm)
   Genes: cueO or bfr

2022. Alanyl aminopeptidase (cys-gly) (arm)
   Cys Gly + H2O -> pmet_AMPTASECG  (cytosol)
   Genes: pepN or pepA or pepB or pepD

2023. Alanyl aminopeptidase (cys-gly) (No1)
   pmet_AMPTASECG + 7.8468e-07 prot_P04825 -> L-Cysteine + Glycine  (cytosol)
   Genes: pepN

2024. Alanyl aminopeptidase (cys-gly) (No2)
   pmet_AMPTASECG + 1.3889e-05 prot_P68767 -> L-Cysteine + Glycine  (cytosol)
   Genes: pepA

2025. Alanyl aminopeptidase (cys-gly) (No3)
   pmet_AMPTASECG + 2.924e-07 prot_P37095 -> L-Cysteine + Glycine  (cytosol)
   Genes: pepB

2026. Alanyl aminopeptidase (cys-gly) (No4)
   pmet_AMPTASECG + 2.193e-07 prot_P15288 -> L-Cysteine + Glycine  (cytosol)
   Genes: pepD

2027. Phospho-L-threonine phosphatase (periplasmic) (arm)
   H2O + L-Threonine O-3-phosphate -> pmet_PTHRpp  (periplasm)
   Genes: aphA or phoA

2028. N-Acetyl-D-glucosamine(anhydrous)N-Acetylmuramyl-tetrapeptide amidase (periplasm) (arm)
   H2O + N-Acetyl-D-glucosamine(anhydrous)N-Acetylmuramyl-tetrapeptide -> pmet_AGM4PApp  (periplasm)
   Genes: amiC or amiB or amiA or amiD

2029. Ribose 5-phosphate phosphatase (arm)
   H2O + Alpha-D-Ribose 5-phosphate -> pmet_R5PPpp  (periplasm)
   Genes: aphA or phoA

2030. Phospho-L-serine phosphatase (periplasmic) (arm)
   H2O + O-Phospho-L-serine -> pmet_PSP_Lpp  (periplasm)
   Genes: aphA or phoA

2031. GDP diphosphokinase (arm)
   ATP + GDP -> pmet_GDPDPK  (cytosol)
   Genes: relA or spoT

2032. GDP diphosphokinase (No1)
   2.1872e-06 prot_P0AG20 + pmet_GDPDPK -> H+ + Guanosine 3',5'-bis(diphosphate) + AMP  (cytosol)
   Genes: relA

2033. Guanosine-3',5'-bis(diphosphate) 3'-diphosphatase (No1)
   H2O + Guanosine 3',5'-bis(diphosphate) + 2.1872e-06 prot_P0AG24 -> GDP + Diphosphate  (cytosol)
   Genes: spoT

2034. GDP diphosphokinase (No2)
   2.1872e-06 prot_P0AG24 + pmet_GDPDPK -> H+ + Guanosine 3',5'-bis(diphosphate) + AMP  (cytosol)
   Genes: spoT

2035. 5'-nucleotidase (XMP) (arm)
   H2O + Xanthosine 5'-phosphate -> pmet_NTD10pp  (periplasm)
   Genes: aphA or ushA

2036. 5'-nucleotidase (dUMP) (arm)
   DUMP + H2O -> pmet_NTD1pp  (periplasm)
   Genes: ushA or aphA

2037. 5'-nucleotidase (UMP) (arm)
   H2O + UMP -> pmet_NTD2pp  (periplasm)
   Genes: aphA or ushA or phoA

2038. 5'-nucleotidase (dCMP) (arm)
   H2O + DCMP -> pmet_NTD3pp  (periplasm)
   Genes: ushA or aphA

2039. 5'-nucleotidase (CMP) (arm)
   H2O + CMP -> pmet_NTD4pp  (periplasm)
   Genes: ushA or aphA or phoA

2040. 5'-nucleotidase (dTMP) (arm)
   H2O + DTMP -> pmet_NTD5pp  (periplasm)
   Genes: aphA or ushA

2041. 5'-nucleotidase (dAMP) (arm)
   H2O + DAMP -> pmet_NTD6pp  (periplasm)
   Genes: ushA or aphA

2042. 5'-nucleotidase (AMP) (arm)
   H2O + AMP -> pmet_NTD7pp  (periplasm)
   Genes: ushA or aphA or phoA

2043. 5'-nucleotidase (GMP) (arm)
   H2O + GMP -> pmet_NTD9pp  (periplasm)
   Genes: ushA or aphA or phoA

2044. 5'-nucleotidase (dIMP) (periplasm) (arm)
   H2O + DIMP C10H12N4O7P -> pmet_NTD12pp  (periplasm)
   Genes: ushA or aphA

2045. 3'-nucleotidase (AMP) (periplasm) (arm)
   H2O + 3 AMP -> pmet_3NTD7pp  (periplasm)
   Genes: cpdB or phoA

2046. 3'-nucleotidase (CMP) (periplasm) (arm)
   H2O + 3 CMP -> pmet_3NTD4pp  (periplasm)
   Genes: cpdB or phoA or phoA

2047. 3'-nucleotidase (UMP) (periplasm) (arm)
   H2O + 3 UMP -> pmet_3NTD2pp  (periplasm)
   Genes: cpdB or phoA

2048. 3'-nucleotidase (GMP) (periplasm) (arm)
   H2O + Guanosine 3 phosphate -> pmet_3NTD9pp  (periplasm)
   Genes: cpdB or phoA

2049. 5'-nucleotidase (IMP) (arm)
   H2O + IMP -> pmet_NTD11pp  (periplasm)
   Genes: ushA or aphA

2050. Glycerol 2-phosphate phosphatase (periplasmic) (arm)
   H2O + Glycerol 2-phosphate -> pmet_G2PPpp  (periplasm)
   Genes: aphA or phoA

2051. Aldehyde dehydrogenase (propanal, NADP) (arm)
   NADP + H2O + Propanal -> pmet_ALDD3y  (cytosol)
   Genes: aldB or ahr or yqhD

2052. Aldehyde dehydrogenase (propanal, NADP) (No1)
   0.00013419 prot_P37685 + pmet_ALDD3y -> 2 H+ + Propionate (n-C3:0) + NADPH  (cytosol)
   Genes: aldB

2053. Aldehyde dehydrogenase (propanal, NADP) (No2)
   4.4444e-06 prot_P27250 + pmet_ALDD3y -> 2 H+ + Propionate (n-C3:0) + NADPH  (cytosol)
   Genes: ahr

2054. Aldehyde dehydrogenase (propanal, NADP) (No3)
   3.3069e-06 prot_Q46856 + pmet_ALDD3y -> 2 H+ + Propionate (n-C3:0) + NADPH  (cytosol)
   Genes: yqhD

2055. L-cysteine sulfinic acid desulfurase (arm)
   2 H+ + 3-Sulfino-L-alanine -> pmet_CYSSADS  (cytosol)
   Genes: csdA or sufS

2056. L-cysteine sulfinic acid desulfurase (No1)
   pmet_CYSSADS + 3.382e-05 prot_Q46925 -> L-Alanine + Sulfur dioxide  (cytosol)
   Genes: csdA

2057. L-cysteine sulfinic acid desulfurase (No2)
   pmet_CYSSADS + 3.382e-05 prot_P77444 -> L-Alanine + Sulfur dioxide  (cytosol)
   Genes: sufS

2058. N-Acetyl-D-glucosamine(anhydrous)N-Acetylmuramyl-tripeptide amidase (periplasm) (arm)
   H2O + N-Acetyl-D-glucosamine(anhydrous)N-Acetylmuramyl-tripeptide -> pmet_AGM3PApp  (periplasm)
   Genes: amiB or amiA or amiC or amiD

2059. Nucleoside-triphosphatase (ATP) (arm)
   ATP + H2O -> pmet_NTP1  (cytosol)
   Genes: hscC or rsgA

2060. Nucleoside-triphosphatase (ATP) (No1)
   pmet_NTP1 + 1.615e-05 prot_P77319 -> H+ + ADP + Phosphate  (cytosol)
   Genes: hscC

2061. Nucleoside-triphosphatase (ATP) (No2)
   1.615e-05 prot_P39286 + pmet_NTP1 -> H+ + ADP + Phosphate  (cytosol)
   Genes: rsgA

2062. Glucose-1-phosphatase (arm)
   H2O + D-Glucose 1-phosphate -> pmet_G1PPpp  (periplasm)
   Genes: agp or phoA

2063. Cardiolipin synthase (periplasmic, n-C18:0) (arm)
   2 Phosphatidylglycerol (dioctadecanoyl, n-C18:0) -> pmet_CLPNS180pp  (periplasm)
   Genes: clsA or clsB

2064. Cardiolipin synthase (periplasmic, n-C18:1) (arm)
   2 Phosphatidylglycerol (dioctadec-11-enoyl, n-C18:1) -> pmet_CLPNS181pp  (periplasm)
   Genes: clsA or clsB

2065. Cardiolipin synthase (periplasmic, n-C12:0) (arm)
   2 Phosphatidylglycerol (didodecanoyl, n-C12:0) -> pmet_CLPNS120pp  (periplasm)
   Genes: clsB or clsA

2066. Aminopeptidase (pro-gly) (arm)
   L-Prolinylglycine + H2O -> pmet_AMPTASEPG  (cytosol)
   Genes: pepB or pepN or pepA or pepD

2067. Aminopeptidase (pro-gly) (No1)
   2.924e-07 prot_P37095 + pmet_AMPTASEPG -> Glycine + L-Proline  (cytosol)
   Genes: pepB

2068. Proline dehydrogenase (q8) (No1)
   Ubiquinone-8 + L-Proline + 9.5785e-06 prot_P09546 -> H+ + Ubiquinol-8 + 1-Pyrroline-5-carboxylate  (cytosol)
   Genes: putA

2069. 1-pyrroline-5-carboxylate dehydrogenase (No1)
   NAD+ + 1-Pyrroline-5-carboxylate + 2 H2O + 5.3833e-05 prot_P09546 -> H+ + L-Glutamate + NADH  (cytosol)
   Genes: putA

2070. Pyrroline-5-carboxylate reductase (No1)
   2 H+ + 1-Pyrroline-5-carboxylate + NADPH + 6.9444e-08 prot_P0A9L8 -> NADP + L-Proline  (cytosol)
   Genes: proC

2071. Aminopeptidase (pro-gly) (No2)
   7.8468e-07 prot_P04825 + pmet_AMPTASEPG -> Glycine + L-Proline  (cytosol)
   Genes: pepN

2072. Aminopeptidase (pro-gly) (No3)
   1.3889e-05 prot_P68767 + pmet_AMPTASEPG -> Glycine + L-Proline  (cytosol)
   Genes: pepA

2073. Aminopeptidase (pro-gly) (No4)
   2.193e-07 prot_P15288 + pmet_AMPTASEPG -> Glycine + L-Proline  (cytosol)
   Genes: pepD

2074. Phosphatidylglycerol phosphate phosphatase (periplasm, n-C14:0) (arm)
   H2O + Phosphatidylglycerophosphate (ditetradecanoyl, n-C14:0) -> pmet_PGPP140pp  (periplasm)
   Genes: pgpA or pgpB

2075. Phosphatidylglycerol phosphate phosphatase (periplasm, n-C14:1) (arm)
   H2O + Phosphatidylglycerophosphate (ditetradec-7-enoyl, n-C14:1) -> pmet_PGPP141pp  (periplasm)
   Genes: pgpA or pgpB

2076. Phosphatidylglycerol phosphate phosphatase (periplasm, n-C16:0) (arm)
   H2O + Phosphatidylglycerophosphate (dihexadecanoyl, n-C16:0) -> pmet_PGPP160pp  (periplasm)
   Genes: pgpA or pgpB

2077. Phosphatidylglycerol phosphate phosphatase (periplasm, n-C18:0) (arm)
   H2O + Phosphatidylglycerophosphate (dioctadecanoyl, n-C18:0) -> pmet_PGPP180pp  (periplasm)
   Genes: pgpA or pgpB

2078. Cardiolipin synthase (periplasmic, n-C16:0) (arm)
   2 Phosphatidylglycerol (dihexadecanoyl, n-C16:0) -> pmet_CLPNS160pp  (periplasm)
   Genes: clsB or clsA

2079. Cardiolipin synthase (periplasmic, n-C16:1) (arm)
   2 Phosphatidylglycerol (dihexadec-9-enoyl, n-C16:1) -> pmet_CLPNS161pp  (periplasm)
   Genes: clsA or clsB

2080. Hydrogenase (ubiquinone-8: 2 protons) (periplasm) (arm)
   2 H+ + Ubiquinone-8 + Hydrogen -> pmet_HYD1pp  (cytosol)
   Genes: (hyaB and hyaC and hyaA) or (hybC and hybO and hybA and hybB) or (hycD and hycC and hycB and hycF and hycE and hycG)

2081. Hydrogenase (ubiquinone-8: 2 protons) (periplasm) (No3)
   pmet_HYD1pp [cytosol] + 7.8616e-06 prot_P0AAK1 [cytosol] + 7.8616e-06 prot_P16429 [cytosol] + 7.8616e-06 prot_P16430 [cytosol] + 7.8616e-06 prot_P16431 [cytosol] + 7.8616e-06 prot_P16432 [cytosol] + 7.8616e-06 prot_P16433 [cytosol] -> 2 H+ [periplasm] + Ubiquinol-8 [cytosol]
   Genes: hycD and hycC and hycB and hycF and hycE and hycG

2082. Murein D,D-carboxypeptidase (murein5px4p) (periplasm) (arm)
   H2O + Two disacharide linked murein units, pentapeptide crosslinked tetrapeptide (A2pm->D-ala) (middle of chain) -> pmet_MDDCP1pp  (periplasm)
   Genes: dacA or dacB or dacC or dacD or ampH or yfeW

2083. Murein crosslinking transpeptidase 1A:(A2pm->D-ala) (periplasm) (arm)
   Two linked disacharide pentapeptide murein units (uncrosslinked, middle of chain) -> pmet_MCTP1App  (periplasm)
   Genes: (mrdA and ftsI and mrcA) or (mrdA and ftsI and mrcB)

2084. Murein crosslinking transpeptidase 1A:(A2pm->D-ala) (periplasm) (arm)
   Three linked disacharide pentapeptide murein units (uncrosslinked, middle of chain) -> pmet_MCTP2App  (periplasm)
   Genes: (mrdA and ftsI and mrcA) or (mrdA and ftsI and mrcB)

2085. Murein crosslinking transpeptidase 1B:(A2pm->A2pm) (periplasm) (arm)
   Two linked disacharide pentapeptide murein units (uncrosslinked, middle of chain) -> pmet_MCTP1Bpp  (periplasm)
   Genes: ldtE or ldtD

2086. Murein D,D-carboxypeptidase (murein5px4px4p) (periplasm) (arm)
   H2O + Three disacharide linked murein units (pentapeptide crosslinked tetrapeptide (A2pm->D-ala) tetrapeptide corsslinked tetrapeptide (A2pm->D-ala)) (middle of chain) -> pmet_MDDCP2pp  (periplasm)
   Genes: dacA or dacB or dacC or dacD or yfeW or ampH

2087. Murein D,D-carboxypeptidase (murein5p5p) (periplasm) (arm)
   Two linked disacharide pentapeptide murein units (uncrosslinked, middle of chain) + H2O -> pmet_MDDCP3pp  (periplasm)
   Genes: dacA or dacB or dacC or dacD or yfeW or ampH

2088. Murein L,D-carboxypeptidase (murein4p3p) (periplasm) (arm)
   H2O + Two linked disacharide tetrapeptide and tripeptide murein units (uncrosslinked, middle of chain) -> pmet_MLDCP2Bpp  (periplasm)
   Genes: ldtC or ldtB or ldtA or ldtE or ldtD

2089. Murein L,D-carboxypeptidase (murein5px4p) (periplasm) (arm)
   H2O + Two disacharide linked murein units, pentapeptide crosslinked tetrapeptide (A2pm->D-ala) (middle of chain) -> pmet_MLDCP1App  (periplasm)
   Genes: ldtD or ldtA or ldtC or ldtE or ldtB

2090. Murein L,D-carboxypeptidase (murein5p5p) (periplasm) (arm)
   Two linked disacharide pentapeptide murein units (uncrosslinked, middle of chain) + H2O -> pmet_MLDCP2App  (periplasm)
   Genes: ldtC or ldtE or ldtB or ldtD or ldtA

2091. Phosphatidylglycerol phosphate phosphatase (periplasm, n-C14:0) (arm)
   H2O + Phosphatidylglycerophosphate (didodecanoyl, n-C12:0) -> pmet_PGPP120pp  (periplasm)
   Genes: pgpA or pgpB

2092. Phosphatidylglycerol phosphate phosphatase (periplasm, n-C18:1) (arm)
   H2O + Phosphatidylglycerophosphate (dioctadec-11-enoyl, n-C18:1) -> pmet_PGPP181pp  (periplasm)
   Genes: pgpA or pgpB

2093. Murein D,D-carboxypeptidase (murein5p3p) (periplasm) (arm)
   H2O + Two linked disacharide pentapeptide and tripeptide murein units (uncrosslinked, middle of chain) -> pmet_MDDCP5pp  (periplasm)
   Genes: dacA or dacB or dacC or dacD or yfeW or ampH

2094. Murein lytic transglycosylase (murein3p3p) (periplasm) (arm)
   Two linked disacharide tripeptide murein units (uncrosslinked, middle of chain) -> pmet_MLTGY3pp  (periplasm)
   Genes: slt or mltA or mltB or emtA or mltC or mltF or mltD or mltG

2095. Murein D,D-carboxypeptidase (murein5p4p) (periplasm) (arm)
   H2O + Two linked disacharide pentapeptide and tetrapeptide murein units (uncrosslinked, middle of chain) -> pmet_MDDCP4pp  (periplasm)
   Genes: dacA or dacB or dacC or dacD or yfeW or ampH

2096. Cardiolipin synthase (periplasmic, n-C14:0) (arm)
   2 Phosphatidylglycerol (ditetradecanoyl, n-C14:0) -> pmet_CLPNS140pp  (periplasm)
   Genes: clsA or clsB

2097. Cardiolipin synthase (periplasmic, n-C14:1) (arm)
   2 Phosphatidylglycerol (ditetradec-7-enoyl, n-C14:1) -> pmet_CLPNS141pp  (periplasm)
   Genes: clsA or clsB

2098. Phosphatidylglycerol phosphate phosphatase (periplasm, n-C16:1) (arm)
   H2O + Phosphatidylglycerophosphate (dihexadec-9-enoyl, n-C16:1) -> pmet_PGPP161pp  (periplasm)
   Genes: pgpA or pgpB

2099. Murein D,D-endopeptidase (murein5px4p) (periplasm) (arm)
   H2O + Two disacharide linked murein units, pentapeptide crosslinked tetrapeptide (A2pm->D-ala) (middle of chain) -> pmet_MDDEP3pp  (periplasm)
   Genes: dacB or mepA or pbpG or mepS or ampH or mepH or mepM

2100. Murein D,D-endopeptidase (murein4px4px4p) (periplasm) (arm)
   H2O + Three disacharide linked murein units (tetrapeptide crosslinked tetrapeptide (A2pm->D-ala) & tetrapeptide corsslinked tetrapeptide (A2pm->D-ala)) (middle of chain) -> pmet_MDDEP4pp  (periplasm)
   Genes: dacB or mepA or pbpG or ampH or mepS or mepH or mepM

2101. Murein lytic transglycosylase (murein4p4p) (periplasm) (arm)
   Two linked disacharide tetrapeptide murein units (uncrosslinked, middle of chain) -> pmet_MLTGY1pp  (periplasm)
   Genes: mltC or slt or mltA or mltB or emtA or mltF or mltD or mltG

2102. Murein L,D-carboxypeptidase (murein5px3p) (periplasm) (arm)
   H2O + Two disacharide linked murein units, pentapeptide corsslinked tripeptide (A2pm->A2pm) (middle of chain) -> pmet_MLDCP3App  (periplasm)
   Genes: ldtD or ldtA or ldtC or ldtE or ldtB

2103. Murein L,D-carboxypeptidase (murein4p4p) (periplasm) (arm)
   H2O + Two linked disacharide tetrapeptide murein units (uncrosslinked, middle of chain) -> pmet_MLDCP1Bpp  (periplasm)
   Genes: ldtD or ldtA or ldtC or ldtE or ldtB

2104. Murein D,D-endopeptidase (murein4px4p) (periplasm) (arm)
   H2O + Two disacharide linked murein units, tetrapeptide corsslinked tetrapeptide (A2pm->D-ala) (middle of chain) -> pmet_MDDEP1pp  (periplasm)
   Genes: dacB or mepA or pbpG or mepH or mepM or mepS or ampH

2105. Murein D,D-endopeptidase (murein3px4p) (periplasm) (arm)
   Two disacharide linked murein units, tripeptide crosslinked tetrapeptide (A2pm->D-ala) (middle of chain) + H2O -> pmet_MDDEP2pp  (periplasm)
   Genes: dacB or mepA or pbpG or mepH or mepM or mepS or ampH

2106. Murein lytic transglycosylase (murein4p3p) (periplasm) (arm)
   Two linked disacharide tetrapeptide and tripeptide murein units (uncrosslinked, middle of chain) -> pmet_MLTGY2pp  (periplasm)
   Genes: mltC or slt or mltA or mltB or emtA or mltF or mltD or mltG